Starch and sucrose metabolism in Streptococcus mutans 24
Subsystem of AGORA2 Streptococcus mutans 24, a genome-scale metabolic model of Streptococcus mutans 24, version 2.01. It holds 19 reactions and 12 genes.

reaction | equation | compartment | EC | gene rule | PMID
AMALT1: Amylomaltase (maltotriose) | Maltose + maltotriose -> D-glucose + Maltotetraose | cytosol | 2.4.1.25 | SMU99_RS08985 | -
MADGBG: beta-glucosidase (methyl-alpha-D-glucoside) | Water + alpha-Methyl-D-glucoside <-> D-glucose + methanol | cytosol | 3.2.1.21 | SMU99_RS01765 | -
MBDGBG: beta-glucosidase | Water + beta-Methylglucoside <-> D-glucose + methanol | cytosol | 3.2.1.21 | SMU99_RS01765 | -
S1FBFRCTSLT: Sucrose:sucrose 1F-beta-D-fructosyltransferase | 2 Sucrose <-> 1F-beta-D-Fructosylsucrose + D-glucose | cytosol | - | WP_002308817.1 or SMU99_RS04250 | -
AMALT2: Amylomaltase (maltotetraose) | Maltose + Maltotetraose -> D-glucose + maltopentaose | cytosol | 2.4.1.25 | SMU99_RS08985 | -
AMALT3: Amylomaltase (maltopentaose) | Maltose + maltopentaose -> D-glucose + Maltohexaose | cytosol | 2.4.1.25 | SMU99_RS08985 | -
AMALT4: Amylomaltase (maltohexaose) | Maltose + Maltohexaose -> D-glucose + maltoheptaose | cytosol | 2.4.1.25 | SMU99_RS08985 | -
MLTP3: Maltodextrin phosphorylase (maltoheptaose) | maltoheptaose + hydrogenphosphate <-> D-Glucose 1-phosphate + Maltohexaose | cytosol | 2.4.1.1 | SMU99_RS08990 | -
G16BPS: 3 phospho D glyceroyl phosphate alpha D glucose 1 phosphate 6 phosphotransferase | 3-Phospho-D-glyceroyl phosphate + D-Glucose 1-phosphate <-> 3-Phospho-D-glycerate + Alpha-D-Glucose 1,6-bisphosphate | cytosol | - | SMU99_RS07825 | -
MLTP1: Maltodextrin phosphorylase (maltopentaose) | maltopentaose + hydrogenphosphate <-> D-Glucose 1-phosphate + Maltotetraose | cytosol | 2.4.1.1 | SMU99_RS08990 | -
MLTP2: Maltodextrin phosphorylase (maltohexaose) | Maltohexaose + hydrogenphosphate <-> D-Glucose 1-phosphate + maltopentaose | cytosol | 2.4.1.1 | SMU99_RS08990 | -
AMY1e: Alpha-Amylase, Extracellular (Strch1 -> Strch2) | 8 Water + starch, structure 1 (1,6-{7[1,4-Glc], 4[1,4-Glc]}) -> 8 D-glucose + starch, structure 2 (1,6-{2[1,4-Glc], [1,4-Glc]}) | extracellular space | - | - | -
O16G2e: Oligo-1, 6-Glucosidase (Strch2 ->Strch3), Extracellular | Water + starch, structure 2 (1,6-{2[1,4-Glc], [1,4-Glc]}) -> D-glucose + Maltose | extracellular space | - | - | -
BGLA: 1,4-beta-D-Glucan glucohydrolase | cellobiose + Water -> 2 D-glucose | cytosol | 3.2.1.21 | SMU99_RS01765 | -
FFSD: beta-fructofuranosidase | Water + Sucrose 6-phosphate -> D-Fructose + D-Glucose 6-phosphate | cytosol | 3.2.1.26 | SMU99_RS07050 | -
GLCS1: glycogen synthase (ADPGlc) | ADP alpha-D-glucoside(2-) -> ADP + Glycogen + proton | cytosol | 2.4.1.21 | SMU99_RS09115 | -
GLCP: glycogen phosphorylase | Glycogen + hydrogenphosphate -> D-Glucose 1-phosphate | cytosol | - | SMU99_RS08990 or (SMU99_RS09120 or WP_002308042.1 or WP_002270592.1) | -
MALT6PH: maltose-6-phosphate hydrolase | Water + Maltose 6-phosphate -> D-Glucose 6-phosphate + D-glucose | cytosol | 3.2.1.122 | - | -
TRE6PH: trehalose-6-phosphate hydrolase | Water + alpha,alpha-Trehalose 6-phosphate -> D-Glucose 6-phosphate + D-glucose | cytosol | 3.2.1.93 | SMU99_RS07535 | -